One subsystem of Lactobacillus collinoides DSM 20515 = JCM 1123 (Tjmoutinho/Lactobacillus), a genome-scale metabolic model of Secundilactobacillus collinoides DSM 20515 = JCM 1123: 4 reactions and 9 genes.
The model file names no subsystems; reactions are grouped by the subsystem or pathway that their identifiers have in BiGG, VMH, KEGG or MetaCyc, so a group may be only a fragment of its pathway.

- D-Mucic acid → H2O + 5-Dehydro-4-deoxy-D-glucarate in the cytosol. galactarate hydro-lyase (5-dehydro-4-deoxy-D-glucarate-forming) (EC 4.2.1.42), encoded by 1423733_._3_._peg_._655 or (1423733_._3_._peg_._112 or 1423733_._3_._peg_._113 or 1423733_._3_._peg_._4772).
- D-Glucarate → H2O + 2-Dehydro-3-deoxy-D-glucarate in the cytosol. D-glucarate hydro-lyase (EC 4.2.1.40), encoded by 1423733_._3_._peg_._651 or 1423733_._3_._peg_._663 or 1423733_._3_._peg_._664 or 1423733_._3_._peg_._665.
- D-Glucarate → H2O + 5-Dehydro-4-deoxy-D-glucarate in the cytosol. D-Glucarate hydro-lyase (EC 4.2.1.40), encoded by 1423733_._3_._peg_._651 or 1423733_._3_._peg_._663 or 1423733_._3_._peg_._664 or 1423733_._3_._peg_._665.
- Phosphate + H+ + GDP-L-galactose ⇌ GDP + L-Galactose 1-phosphate in the cytosol. rxn07493 (EC 2.7.7.-, 2.7.7.69), encoded by 1423733_._3_._peg_._344.

Genes: 1423733_._3_._peg_._655, 1423733_._3_._peg_._112, 1423733_._3_._peg_._113, 1423733_._3_._peg_._4772, 1423733_._3_._peg_._651, 1423733_._3_._peg_._663, 1423733_._3_._peg_._664, 1423733_._3_._peg_._665, 1423733_._3_._peg_._344

Subsystem: Ascorbate and aldarate metabolism